Purine synthesis in Sarcina nov ERR171255
Subsystem of AGORA2 Sarcina nov ERR171255, a genome-scale metabolic model of Sarcina nov ERR171255, version 2.01. It holds 11 reactions and 9 genes.

reaction | equation | compartment | EC | gene rule | PMID
ADSL1r: adenylsuccinate lyase | N6-(1,2-Dicarboxyethyl)-AMP ⇌ AMP + Fumarate | cytosol | 4.3.2.2 | ERR171255.contigs.RAST.CDS.2663 | -
ADSL2r: adenylosuccinate lyase | (S)-2-[5-Amino-1-(5-phospho-D-ribosyl)imidazole-4-carboxamido]succinate ⇌ 5-Amino-1-(5-Phospho-D-ribosyl)imidazole-4-carboxamide + Fumarate | cytosol | 4.3.2.2 | ERR171255.contigs.RAST.CDS.2663 | -
AICART: Phosphoribosylaminoimidazolecarboxamide Formyltransferase | 10-Formyltetrahydrofolate + 5-Amino-1-(5-Phospho-D-ribosyl)imidazole-4-carboxamide ⇌ 5-Formamido-1-(5-phospho-D-ribosyl)imidazole-4-carboxamide + 5,6,7,8-Tetrahydrofolate | cytosol | 2.1.2.3 | ERR171255.contigs.RAST.CDS.1133 and ERR171255.contigs.RAST.CDS.1133 | -
IMPC: IMP Cyclohydrolase | H2O + IMP ⇌ 5-Formamido-1-(5-phospho-D-ribosyl)imidazole-4-carboxamide | cytosol | 2.1.2.3, 3.5.4.10 | ERR171255.contigs.RAST.CDS.1133 and ERR171255.contigs.RAST.CDS.1133 | -
GLUPRT: Glutamine Phosphoribosyldiphosphate Amidotransferase | L-glutamine + H2O + 5-Phospho-alpha-D-ribose 1-diphosphate → L-glutamate + Diphosphate + 5-Phospho-beta-D-ribosylamine | cytosol | 2.4.2.14 | ERR171255.contigs.RAST.CDS.1136 | -
PRAGS: phosphoribosylglycinamide synthetase | ATP + Glycine + 5-Phospho-beta-D-ribosylamine → ADP + N1-(5-Phospho-D-ribosyl)glycinamide + H+ + phosphate | cytosol | 6.3.4.13 | ERR171255.contigs.RAST.CDS.1132 | -
GARFTi: phosphoribosylglycinamide formyltransferase, irreversible | 10-Formyltetrahydrofolate + N1-(5-Phospho-D-ribosyl)glycinamide → N2-Formyl-N1-(5-phospho-D-ribosyl)glycinamide + H+ + 5,6,7,8-Tetrahydrofolate | cytosol | 2.1.2.2 | ERR171255.contigs.RAST.CDS.1134 | -
PRFGS: Phosphoribosylformylglycinamidine Synthase | ATP + N2-Formyl-N1-(5-phospho-D-ribosyl)glycinamide + L-glutamine + H2O → ADP + 2-(Formamido)-N1-(5-phospho-D-ribosyl)acetamidine + L-glutamate + H+ + phosphate | cytosol | 6.3.5.3 | unknown gene and ERR171255.contigs.RAST.CDS.1139 and ERR171255.contigs.RAST.CDS.1139 | -
PRAIS: phosphoribosylaminoimidazole synthase | ATP + 2-(Formamido)-N1-(5-phospho-D-ribosyl)acetamidine → ADP + 5-amino-1-(5-phospho-D-ribosyl)imidazole + 2 H+ + phosphate | cytosol | 6.3.3.1 | ERR171255.contigs.RAST.CDS.1135 | -
AIRC4: Phosphoribosylaminoimidazole carboxylase | 5-amino-1-(5-phospho-D-ribosyl)imidazole + ATP + Bicarbonate → 5-amino-1-(5-phospho-D-ribosyl)imidazole-4-carboxylate + ADP + H+ + phosphate | cytosol | 4.1.1.21 | ERR171255.contigs.RAST.CDS.1138 and unknown gene | -
PRASCSi: phosphoribosylaminoimidazolesuccinocarboxamide synthase | 5-amino-1-(5-phospho-D-ribosyl)imidazole-4-carboxylate + L-aspartate + ATP → (S)-2-[5-Amino-1-(5-phospho-D-ribosyl)imidazole-4-carboxamido]succinate + ADP + H+ + phosphate | cytosol | 6.3.2.6 | ERR171255.contigs.RAST.CDS.1137 | -

Genes: ERR171255.contigs.RAST.CDS.2663, ERR171255.contigs.RAST.CDS.1133, ERR171255.contigs.RAST.CDS.1138, ERR171255.contigs.RAST.CDS.1134, ERR171255.contigs.RAST.CDS.1136, ERR171255.contigs.RAST.CDS.1132, ERR171255.contigs.RAST.CDS.1135, ERR171255.contigs.RAST.CDS.1137, ERR171255.contigs.RAST.CDS.1139